Pathway: Valine, leucine and isoleucine degradation - Campylobacter fetus subsp. venerealis cfvi03/293
KEGG pathway cfv00280
Organism: Campylobacter fetus subsp. venerealis cfvi03/293 (Prokaryotes > Bacteria > Campylobacterota > Campylobacter)
The steps and any description are KEGG's general ones. This genome's genes are matched to them by orthology.
Class: Metabolism > Amino acid metabolism

[Reactions]
- L-Leucine <=> 4-Methyl-2-oxopentanoate. L-Leucine + 2-Oxoglutarate <=> 4-Methyl-2-oxopentanoate + L-Glutamate (R01090, EC 2.6.1.42). Catalysed by branched-chain amino acid aminotransferase: ilvE (CFVI03293_0303).
- L-Valine <=> 3-Methyl-2-oxobutanoic acid. L-Valine + 2-Oxoglutarate <=> 3-Methyl-2-oxobutanoic acid + L-Glutamate (R01214, EC 2.6.1.42). Catalysed by branched-chain amino acid aminotransferase: ilvE.
- L-Isoleucine <=> (S)-3-Methyl-2-oxopentanoic acid. L-Isoleucine + 2-Oxoglutarate <=> (S)-3-Methyl-2-oxopentanoic acid + L-Glutamate (R02199, EC 2.6.1.42). Catalysed by branched-chain amino acid aminotransferase: ilvE.

[Compounds on the reference map, across all species]
Acetyl-CoA; Thiamin diphosphate; Succinyl-CoA; Propanoyl-CoA; L-Leucine; 3-Methyl-2-oxobutanoic acid; Acetoacetate; L-Valine; 4-Methyl-2-oxopentanoate; Acetoacetyl-CoA; 2-Methyl-3-oxopropanoate; (S)-3-Hydroxy-3-methylglutaryl-CoA; L-Isoleucine; 2-Methylpropanoyl-CoA; (S)-3-Methyl-2-oxopentanoic acid; (S)-Methylmalonyl-CoA; (R)-3-Amino-2-methylpropanoate; (R)-Methylmalonyl-CoA; Methylmalonate; 3-Methylbutanoyl-CoA; 3-Methylcrotonyl-CoA; 3-Methylglutaconyl-CoA; L-3-Aminoisobutanoate; 2-Methylacetoacetyl-CoA; 2-Methylbut-2-enoyl-CoA; 2-Methylprop-2-enoyl-CoA; (2S,3S)-3-Hydroxy-2-methylbutanoyl-CoA; Branched chain fatty acid; 3-Hydroxyisovaleryl-CoA; (S)-3-Hydroxyisobutyryl-CoA; (S)-3-Hydroxyisobutyrate; (S)-Methylmalonate semialdehyde; Enzyme N6-(lipoyl)lysine; Enzyme N6-(dihydrolipoyl)lysine; 3-Methyl-1-hydroxybutyl-ThPP; [Dihydrolipoyllysine-residue (2-methylpropanoyl)transferase] S-(3-methylbutanoyl)dihydrolipoyllysine; 2-Methyl-1-hydroxypropyl-ThPP; [Dihydrolipoyllysine-residue (2-methylpropanoyl)transferase] S-(2-methylpropanoyl)dihydrolipoyllysine; 2-Methyl-1-hydroxybutyl-ThPP; [Dihydrolipoyllysine-residue (2-methylpropanoyl)transferase] S-(2-methylbutanoyl)dihydrolipoyllysine; (S)-2-Methylbutanoyl-CoA; 3-Hydroxyisovalerate

[Related pathways]
- Citrate cycle (TCA cycle); Pyrimidine metabolism; Valine, leucine and isoleucine biosynthesis; Propanoate metabolism; Terpenoid backbone biosynthesis
